LF_bin_16_pep (JianfengLiu1/Biohydrogen_GEMs_iMeta): Channel-type facilitator
Organism: an organism or community that the file does not name
2 reactions.
The model file names no subsystems; reactions are grouped by the subsystem or pathway that their identifiers have in BiGG, VMH, KEGG or MetaCyc, so a group may be only a fragment of its pathway.

Boundary reactions, cytosol, both ways: Nitrite.
Boundary reactions, cytosol, enters the system: Zinc.